AGORA2 Acinetobacter calcoaceticus TG19588: Galactose metabolism
Organism: Acinetobacter calcoaceticus TG19588
4 reactions and 8 genes.

1. 2-dehydro-3-deoxy-6-phosphogalactonate aldolase (DDPGALA), EC 4.1.2.21
   2-Dehydro-3-deoxy-D-galactonate 6-phosphate <-> Glyceraldehyde 3-phosphate + Pyruvate  (cytosol)
   Genes: folB [WP_005046342.1] or B790_RS0109550
   MetaNetX MNXR55208

2. UTP-Glucose-1-Phosphate Uridylyltransferase (GALU), EC 2.7.7.9
   D-Glucose 1-phosphate + proton + UTP <-> Diphosphate + UDPglucose  (cytosol)
   Genes: galU [WP_005049201.1] or B790_RS0118290
   MetaNetX MNXR69105

3. UDPglucose 4-Epimerase (UDPG4E), EC 5.1.3.2
   UDPglucose <-> UDP-D-galactose(2-)  (cytosol)
   Genes: DY143_RS09335 [WP_003652214.1] or B790_RS0108745 or B790_RS0118275
   KEGG R00291; MetaNetX MNXR105057

4. 1,4-Lactone hydroxyacylhydrolase (LHAH)
   1,4-Lactone + Water <-> 4-Hydroxyacid + proton  (cytosol)
   Genes: pth [WP_003653332.1]